Rectum.out.p_ctg.gfa.seq.fa.len.linear.fa.bin.1402 (ParkinsonLab/ChickenGIT_modeling): IMPSYN-HIGH-HCO3
Organism: an organism or community that the file does not name
5 reactions and 3 genes.

- Adenylosuccinate ⇌ AMP + Fumarate in the cytosol. N6-(1,2-dicarboxyethyl)AMP AMP-lyase (fumarate-forming) (EC 4.3.2.2), encoded by Rectum_out_p_ctg_gfa_seq_fa_len_linear_f_181934_183361.
- SAICAR ⇌ H+ + Fumarate + AICAR in the cytosol. 1-(5'-Phosphoribosyl)-5-amino-4-(N-succinocarboxamide)-imidazole AMP-lyase (EC 4.3.2.2), encoded by Rectum_out_p_ctg_gfa_seq_fa_len_linear_f_181934_183361.
- 10-Formyltetrahydrofolate + AICAR ⇌ Tetrahydrofolate + FAICAR in the cytosol. 10-Formyltetrahydrofolate:5'-phosphoribosyl-5-amino-4-imidazolecarboxamide formyltransferase (EC 2.1.2.3), encoded by Rectum_out_p_ctg_gfa_seq_fa_len_linear_f_112223_110682.
- H2O + IMP ⇌ FAICAR in the cytosol. IMP 1,2-hydrolase (decyclizing) (EC 3.5.4.10), encoded by Rectum_out_p_ctg_gfa_seq_fa_len_linear_f_112223_110682.
- ATP + L-Aspartate + 5'-Phosphoribosyl-4-carboxy-5-aminoimidazole → Phosphate + H+ + ADP + SAICAR in the cytosol. 1-(5-Phosphoribosyl)-5-amino-4-carboxyimidazole:L-aspartate ligase (ADP-forming) (EC 6.3.2.6), encoded by Rectum_out_p_ctg_gfa_seq_fa_len_linear_f_184354_183515.